chitin degradation I (archaea) in Phaeodactylum tricornutum
Subsystem of 16bestgem Phaeodactylum tricornutum, a genome-scale metabolic model of Phaeodactylum tricornutum. It holds 4 reactions and 8 genes.

1. chitinase glycoside hydrolase family 1
   chitin + H2O => 2 a chitodextrin  (cytosol)
   Genes: (PHATRDRAFT_9724) or (PHATRDRAFT_43682) or (PHATRDRAFT_43209) or (PHATRDRAFT_50155) or (PHATRDRAFT_44884)

2. RXN-12309
   a chitodextrin + H2O => N,N'-diacetylchitobiose  (cytosol)
   Genes: (PHATRDRAFT_43209) or (PHATRDRAFT_50155)

3. N-Acetyl-D-glucosamine amidohydrolase
   H2O + N-Acetyl-D-glucosamine <=> D-glucosamine + acetate  (cytosol)
   Genes: (PHATRDRAFT_43025) or (PHATRDRAFT_43321)

4. ADP-dependent N-acetyl-D-glucosamine kinase
   D-glucosamine + ADP => D-glucosamine 6-phosphate + AMP + H+  (cytosol)
   Genes: PHATRDRAFT_37652